Clostridium difficile 630 (csbl/Jenior_CdifficileGENRE_2021): Pyruvate metabolism
Organism: Clostridioides difficile 630
9 reactions and 13 genes.
The model file names no subsystems; reactions are grouped by the subsystem or pathway that their identifiers have in BiGG, VMH, KEGG or MetaCyc, so a group may be only a fragment of its pathway.

reaction | equation | compartment | EC | gene rule | PMID
(R)-Lactate:ferricytochrome-c 2-oxidoreductase | 2 Cytochrome c3+ + D-Lactate ⇌ Pyruvate + 2 H+ + 2 Cytochrome c2+ | cytosol | 1.1.2.4 | 272563_._8_._peg_._414 | -
ATP:pyruvate,water phosphotransferase | H2O + ATP + Pyruvate → Phosphate + AMP + Phosphoenolpyruvate + 3 H+ | cytosol | 2.7.9.2 | 272563_._8_._peg_._610 | -
ATP:pyruvate,phosphate phosphotransferase | ATP + Phosphate + Pyruvate ⇌ PPi + AMP + Phosphoenolpyruvate + 2 H+ | cytosol | 2.7.9.1 | 272563_._8_._peg_._2528 | -
(R)-Lactate:NAD+ oxidoreductase | NAD + D-Lactate ⇌ NADH + Pyruvate + H+ | cytosol | 1.1.1.28 | 272563_._8_._peg_._414 or 272563_._8_._peg_._414 | -
(S)-Lactate:ferricytochrome-c 2-oxidoreductase | 2 Cytochrome c3+ + L-Lactate ⇌ Pyruvate + 2 H+ + 2 Cytochrome c2+ | cytosol | 1.1.2.3 | 272563_._8_._peg_._2278 | -
Acetyl-CoA:formate C-acetyltransferase | Acetyl-CoA + Formate ⇌ CoA + Pyruvate | cytosol | 2.3.1.54 | (272563_._8_._peg_._1175 or 272563_._8_._peg_._3435 or 272563_._8_._peg_._796) or (272563_._8_._peg_._1176 or 272563_._8_._peg_._3436 or 272563_._8_._peg_._795) | -
(S)-Malate:NADP+ oxidoreductase(oxaloacetate-decarboxylating) | NADP + L-Malate → NADPH + CO2 + Pyruvate | cytosol | 1.1.1.40 | 272563_._8_._peg_._1056 | -
(S)-lactate acetaldehyde-lyase (formate-forming) | L-Lactate ⇌ Formate + Acetaldehyde | cytosol | 4.1.2.36 | 272563_._8_._peg_._1574 | -
(R)-S-Lactoylglutathione methylglyoxal-lyase (isomerizing) | (R)-S-Lactoylglutathione ⇌ GSH + 2-Oxopropanal | cytosol | 4.4.1.5 | 272563_._8_._peg_._1191 | -